Path2Models BMID000000141118: Biosynthesis of type II polyketide products
Organism: Rhodoferax ferrireducens (strain DSM 15236 / ATCC BAA-621 / T118)
1 reaction and 8 genes.
The model assigns no subsystems; reactions are grouped by the KEGG pathway of their KEGG reaction, so a group may be only a fragment of its pathway. Arrows are two-way because the pipeline did not curate directions.

1. FMNH2:NAD+ oxidoreductase, EC 1.5.1.-, 1.5.1.29, 1.5.1.39, 1.5.1.41, 1.5.1.42
   2 H(+) + NADH(2-) + flavin mononucleotide <-> FMNH2 + NAD(+)  (intracellular)
   Genes: Rfer_1780 or MetaCyc_GHU9_307_MONOMER or MetaCyc_GHU9_314_MONOMER or MetaCyc_GHU9_406_MONOMER or MetaCyc_GHU9_478_MONOMER or MetaCyc_GHU9_1832_MONOMER or MetaCyc_GHU9_1910_MONOMER or MetaCyc_GHU9_4170_MONOMER
   KEGG R05705

Genes: Rfer_1780, MetaCyc_GHU9_307_MONOMER, MetaCyc_GHU9_314_MONOMER, MetaCyc_GHU9_406_MONOMER, MetaCyc_GHU9_478_MONOMER, MetaCyc_GHU9_1832_MONOMER, MetaCyc_GHU9_1910_MONOMER, MetaCyc_GHU9_4170_MONOMER